1262915.0 (lanl/friendlyNets): biotin biosynthesis I
Organism: Phascolarctobacterium sp. CAG:266
6 reactions and 5 genes.
The model file names no subsystems; reactions are grouped by the subsystem or pathway that their identifiers have in BiGG, VMH, KEGG or MetaCyc, so a group may be only a fragment of its pathway.

1. 3-oxo-glutaryl-[acp] methyl ester synthase
   Malonyl-acp-methyl-ester + Malonyl-acyl-carrierprotein- <-> CO2 + ACP + 3-Ketoglutaryl-ACP-methyl-ester  (cytosol)
   Genes: CDB36048.1

2. 3-oxo-glutaryl-[acp] methyl ester reductase, EC 1.1.1.100
   3-Ketoglutaryl-ACP-methyl-ester + NADPH + H+ <-> 3-Hydroxyglutaryl-ACP-methyl-ester + NADP  (cytosol)
   Genes: CDB36051.1

3. RXN-11477, EC 4.2.1.59
   3-Hydroxyglutaryl-ACP-methyl-ester -> Enoylglutaryl-ACP-methyl-esters + H2O  (cytosol)
   Genes: CDB35566.1

4. 3-oxo-pimeloyl-[acp] methyl ester reductase, EC 1.1.1.100
   3-Ketopimeloyl-ACP-methyl-esters + NADPH + H+ <-> NADP + 3-hydroxypimeloyl-ACP-methyl-esters  (cytosol)
   Genes: CDB36051.1 or CDB35095.1

5. RXN-11481, EC 4.2.1.59
   3-hydroxypimeloyl-ACP-methyl-esters -> Enoylpimeloyl-ACP-methyl-esters + H2O  (cytosol)
   Genes: CDB35566.1

6. biotin synthase, EC 2.8.1.6
   2 S-Adenosyl-L-methionine + L-Cysteine + Dethiobiotin -> L-Alanine + 2 L-Methionine + BIOT + 2 5'-Deoxyadenosine  (cytosol)
   Genes: CDB34767.1